One subsystem of AGORA2 Salmonella enterica subsp enterica serovar Mississippi str 2010K 1406, a genome-scale metabolic model of Salmonella enterica subsp enterica serovar Mississippi str 2010K 1406, version 2.01: 23 reactions and 39 genes.

- Citrate <=> cis-Aconitate + H2O in the cytosol. aconitase (half-reaction A, Citrate hydro-lyase) (EC 4.2.1.3), encoded by B389_RS0102985 or (B389_RS0107735 and B389_RS0107735).
- cis-Aconitate + H2O <=> Isocitrate in the cytosol. aconitase (half-reaction B, Isocitrate hydro-lyase) (EC 4.2.1.3), encoded by B389_RS0102985 or (B389_RS0107735 and B389_RS0107735).
- Isocitrate + NAD+ => 2-Oxoglutarate + CO2 + NADH in the cytosol. isocitrate dehydrogenase NAD irreversible, no gene assigned.
- 2-Oxoglutarate + H+ + Thiamine diphosphate => 3-Carboxy-1-hydroxypropyl-ThPP + CO2 in the cytosol. 2-oxoglutarate dehydrogenase (EC 1.2.4.2), encoded by 1212561.4.3647_11.peg or 1212561.4.3648_12.peg or 1212561.4.3649_12.peg.
- 3-Carboxy-1-hydroxypropyl-ThPP + lipoamide <=> S-Succinyldihydrolipoamide + Thiamine diphosphate in the cytosol. 3-Carboxy-1-hydroxypropyl-ThPP:lipoamide (EC 1.2.4.2), encoded by 1212561.4.3647_11.peg or 1212561.4.3648_12.peg or 1212561.4.3649_12.peg.
- Isocitrate + NADP+ => 2-Oxoglutarate + CO2 + NADPH in the cytosol. Isocitrate Dehydrogenase (NADP) (EC 1.1.1.42), encoded by 1212561.4.295_7.peg.
- Isocitrate => glyoxylate + Succinate in the cytosol. Isocitrate lyase (EC 4.1.3.1), encoded by 1212561.4.4459_41.peg.
- FAD + Succinate => FADH2 + Fumarate in the cytosol. succinate dehydrogenase, no gene assigned.
- Fumarate + Menaquinol 8 => Menaquinone 8 + Succinate in the cytosol. fumarate reductase (EC 1.3.99.1), encoded by 1212561.4.139_22.peg or 1212561.4.141_24.peg or 1212561.4.142_26.peg or 1212561.4.3646_23.peg.
- Menaquinone 8 + Succinate => Fumarate + Menaquinol 8 in the cytosol. succinate dehydrogenase (irreversible) (menaquinone8), encoded by 1212561.4.3643_29.peg or 1212561.4.3644_33.peg.
- 2-Demethylmenaquinol 8 + Fumarate => 2-Demethylmenaquinone 8 + Succinate in the cytosol. fumarate reductase (EC 1.3.99.1), encoded by 1212561.4.139_22.peg or 1212561.4.141_24.peg or 1212561.4.142_26.peg or 1212561.4.3646_23.peg.
- Ubiquinone-8 + Succinate => Fumarate + Ubiquinol-8 in the cytosol. succinate dehydrogenase (irreversible) (EC 1.3.5.2), encoded by 1212561.4.3643_29.peg or 1212561.4.3644_33.peg.
- Fumarate + Ubiquinol-8 => Ubiquinone-8 + Succinate in the cytosol. fumarate reductase (EC 1.3.99.1), no gene assigned.
- ATP + CoA + Succinate <=> ADP + phosphate + Succinyl-CoA in the cytosol. succinyl-CoA synthetase (ADP-forming) (EC 6.2.1.5), encoded by 1212561.4.3650_21.peg or 1212561.4.3651_20.peg.
- dihydrolipoamide + Succinyl-CoA => S-Succinyldihydrolipoamide + CoA in the cytosol. succinyl-CoA:enzyme N6-(dihydrolipoyl)lysine S-succinyltransferase, irreversible, encoded by 1212561.4.3647_11.peg or 1212561.4.3648_12.peg or 1212561.4.3649_12.peg.
- Fumarate + H2O <=> L-malate in the cytosol. Fumarase (EC 4.2.1.2), encoded by 1212561.4.156_36.peg or 1212561.4.3120_35.peg or 1212561.4.4548_36.peg or 1212561.4.4549_34.peg.
- L-malate + NAD+ <=> H+ + NADH + Oxaloacetate in the cytosol. Malate Dehydrogenase (EC 1.1.1.299, 1.1.1.37), encoded by 1212561.4.4711_38.peg.
- ITP(3-) + Oxaloacetate => CO2 + IDP(3-) + Phosphoenolpyruvate in the cytosol. ITP oxaloacetate carboxy lyase adding ITP phosphoenolpyruvate forming, irreversible, encoded by B389_RS0118515 or WP_001639263.1.
- Citrate + CoA + H+ <=> Acetyl-CoA + H2O + Oxaloacetate in the cytosol. Oxaloacetate synthase, reversible (EC 2.3.3.1, 2.3.3.3, 4.1.3.7), encoded by 1212561.4.3642.peg.
- ATP + Oxaloacetate => ADP + CO2 + Phosphoenolpyruvate in the cytosol. phosphoenolpyruvate carboxykinase (EC 4.1.1.49), encoded by B389_RS0120935.
- L-malate + NAD+ => CO2 + NADH + Pyruvate in the cytosol. malic enzyme (NAD) (EC 1.1.1.38), encoded by WP_000450508.1 or B389_RS0104845.
- Citrate => Acetate + Oxaloacetate in the cytosol. Citrate Lyase (EC 4.1.3.6), encoded by (B389_RS0113270 or B389_RS0113445) or (B389_RS0113450 or B389_RS0113275) or (B389_RS0113265 or B389_RS0113440).
- FADH2 + Ubiquinone-8 <=> FAD + Ubiquinol-8 in the cytosol. succinate dehyrdogenase (EC 1.3.99.1), encoded by ((B389_RS0100690 or B389_RS0117775) and (B389_RS0117770 or B389_RS0100685 or WP_000775561.1)) or B389_RS0117760 or B389_RS0117765.

Genes: 1212561.4.3647_11.peg, 1212561.4.3648_12.peg, 1212561.4.3649_12.peg, B389_RS0102985, B389_RS0107735, B389_RS0113270, B389_RS0113445, B389_RS0113450, B389_RS0113275, B389_RS0113265, B389_RS0113440, 1212561.4.139_22.peg, 1212561.4.141_24.peg, 1212561.4.142_26.peg, 1212561.4.3646_23.peg, 1212561.4.156_36.peg, 1212561.4.3120_35.peg, 1212561.4.4548_36.peg, 1212561.4.4549_34.peg, 1212561.4.295_7.peg, 1212561.4.4459_41.peg, 1212561.4.4711_38.peg, WP_000450508.1, B389_RS0104845, B389_RS0118515, WP_001639263.1, 1212561.4.3642.peg, B389_RS0120935, B389_RS0100690, B389_RS0117775, B389_RS0117770, B389_RS0100685, WP_000775561.1, B389_RS0117760, B389_RS0117765, 1212561.4.3643_29.peg, 1212561.4.3644_33.peg, 1212561.4.3650_21.peg, 1212561.4.3651_20.peg

Subsystem: Citric acid cycle